L-cysteine biosynthesis VI (reverse transsulfuration) in an organism or community that the file does not name
Subsystem of ec042 (PaulineGHG/aucomana), a genome-scale metabolic model of an organism or community that the file does not name. It holds 3 reactions and 3 genes.

1. MTA/SAH nucleosidase (5'-methylthioadenosine nucleosidase)
   S-adenosyl-L-homocysteine + H2O => S-ribosyl-L-homocysteine + adenine  (cytosol)
   Genes: EC042_0159

2. S-ribosylhomocysteinase
   S-ribosyl-L-homocysteine => L-homocysteine + autoinducer 2  (cytosol)
   Genes: EC042_2884

3. cystathionine gamma-synthase
   O-succinyl-L-homoserine + L-cysteine <=> L-cystathionine + H+ + succinate  (cytosol)
   Genes: EC042_4313